sedoheptulose bisphosphate bypass in an organism or community that the file does not name
Subsystem of Caccosoma_faecigallinarum_corn_gapFilled_adapted (ParkinsonLab/Chicken_microbiome), a genome-scale metabolic model of an organism or community that the file does not name. It holds 4 reactions and 1 gene.

1. D-fructose-1,6-bisphosphate D-glyceraldehyde-3-phosphate-lyase (glycerone-phosphate-forming), EC 4.1.2.13, 4.1.2.7
   D-fructose-1,6-bisphosphate ⇌ Glycerone-phosphate + Glyceraldehyde3-phosphate  (cytosol)
   Genes: k141_141_40513_39662
   KEGG R01068; MetaNetX MNXR99459

2. Sedoheptulose 1,7-bisphosphate D-glyceraldehyde-3-phosphate-lyase, EC 4.1.2.13, 4.1.2.7
   Sedoheptulose 1,7-bisphosphate ⇌ Glycerone-phosphate + D-Erythrose4-phosphate  (cytosol)
   Genes: k141_141_40513_39662
   KEGG R01829; MetaNetX MNXR99461

3. D-Fructose 1-phosphate D-glyceraldehyde-3-phosphate-lyase, EC 4.1.2.13, 4.1.2.7
   D-fructose-1-phosphate ⇌ Glycerone-phosphate + D-Glyceraldehyde  (cytosol)
   Genes: k141_141_40513_39662
   KEGG R02568; MetaNetX MNXR99460

4. beta-D-fructose-1,6-bisphosphate D-glyceraldehyde-3-phosphate-lyase (glycerone-phosphate-forming), EC 4.1.2.13, 4.1.2.7
   1,6-di-O-phosphonato-beta-D-fructofuranose ⇌ Glycerone-phosphate + Glyceraldehyde3-phosphate  (cytosol)
   Genes: k141_141_40513_39662